Glyoxylate and dicarboxylate metabolism in Eubacterium sp SB2
Subsystem of AGORA2 Eubacterium sp SB2, a genome-scale metabolic model of Eubacterium sp SB2, version 2.01. It holds 8 reactions and 11 genes.

1. Glycolate dehydrogenase (NAD) (GLYCLTDx), EC 1.1.1.26
   glyoxylate + H+ + NADH => glycolate + NAD+  (cytosol)
   Genes: BN1938_RS05705

2. Glycolate Dehydrogenase (NADP) (GLYCLTDy), EC 1.1.1.79
   glyoxylate + H+ + NADPH => glycolate + NADP+  (cytosol)
   Genes: BN1938_RS05705 or BN1938_RS05705

3. lacaldehyde reductase (S-propane-1,2-diol forming) (LCARS), EC 1.1.1.77
   H+ + (S)-lactaldehyde + NADH <=> (S)-propane-1,2-diol + NAD+  (cytosol)
   Genes: BN1938_RS00160

4. Phosphoglycolate Phosphatase (PGLYCP), EC 3.1.3.18
   2-phosphonatoglycolate(3-) + H2O => glycolate + phosphate  (cytosol)
   Genes: BN1938_RS22010 or BN1938_RS22730

5. L(+)-tartrate dehydratase (TARTD), EC 4.2.1.32
   L-tartrate => H2O + Oxaloacetate  (cytosol)
   Genes: (BN1938_RS03295 or BN1938_RS22550) or (BN1938_RS22545 or BN1938_RS03290)

6. tartronate semialdehyde reductase irreversible (TRSAR)
   2-Hydroxy-3-oxopropanoate + H+ + NADH => D-glycerate + NAD+  (cytosol)
   Genes: BN1938_RS10270 or BN1938_RS05465

7. Glycerate Kinase (GLYCK2), EC 2.7.1.165, 2.7.1.31
   ATP + D-glycerate => D-Glycerate 2-phosphate + ADP + H+  (cytosol)
   Genes: BN1938_RS14860

8. tartronate semialdehyde reductase, NADP (TRSARry), EC 1.1.1.60
   2-Hydroxy-3-oxopropanoate + H+ + NADPH <=> D-glycerate + NADP+  (cytosol)
   Genes: BN1938_RS10270 or BN1938_RS05465